Transport, Inner Membrane in an organism or community that the file does not name (part 2 of 2)
Subsystem of NT5046 (franciscozorrilla/melanie_screen_GEMs), a genome-scale metabolic model of an organism or community that the file does not name. It holds 219 reactions and 80 genes.
The model file names no subsystems; reactions are grouped by the subsystem or pathway that their identifiers have in BiGG, VMH, KEGG or MetaCyc, so a group may be only a fragment of its pathway.

- ATP [cytosol] + H2O [cytosol] + Maltose [periplasm] → ADP [cytosol] + H+ [cytosol] + Maltose [cytosol] + Phosphate [cytosol]. Maltose transport via ABC system (periplasm) (EC 3.6.3.19), encoded by NZ_CP027002_1_1751 or NZ_CP027002_1_2323 or (NZ_CP027002_1_1751 and NZ_CP027002_1_2323).
- ATP [cytosol] + H2O [cytosol] + Maltohexaose [periplasm] → ADP [cytosol] + H+ [cytosol] + Maltohexaose [cytosol] + Phosphate [cytosol]. Maltohexaose transport via ABC system (periplasm), encoded by NZ_CP027002_1_1751 or NZ_CP027002_1_2323 or (NZ_CP027002_1_1751 and NZ_CP027002_1_2323).
- ATP [cytosol] + H2O [cytosol] + Maltopentaose [periplasm] → ADP [cytosol] + H+ [cytosol] + Maltopentaose [cytosol] + Phosphate [cytosol]. Maltopentaose transport via ABC system (periplasm), encoded by NZ_CP027002_1_1751 or NZ_CP027002_1_2323 or (NZ_CP027002_1_1751 and NZ_CP027002_1_2323).
- Phosphoenolpyruvate [cytosol] + Maltose [periplasm] → Maltose 6'-phosphate [cytosol] + Pyruvate [cytosol]. Maltose transport via PEP:Pyr PTS (periplasm), encoded by NZ_CP027002_1_195 or (NZ_CP027002_1_195 and NZ_CP027002_1_196).
- ATP [cytosol] + H2O [cytosol] + Maltotriose [periplasm] → ADP [cytosol] + H+ [cytosol] + Maltotriose [cytosol] + Phosphate [cytosol]. Maltotriose transport via ABC system (periplasm) (EC 3.6.3), encoded by NZ_CP027002_1_1751 or NZ_CP027002_1_2323 or (NZ_CP027002_1_1751 and NZ_CP027002_1_2323).
- ATP [cytosol] + H2O [cytosol] + Maltotetraose [periplasm] → ADP [cytosol] + H+ [cytosol] + Maltotetraose [cytosol] + Phosphate [cytosol]. Maltotetraose transport via ABC system (periplasm) (EC 3.6.3), encoded by NZ_CP027002_1_1751 or NZ_CP027002_1_2323 or (NZ_CP027002_1_1751 and NZ_CP027002_1_2323).
- Phosphoenolpyruvate [cytosol] + 2(alpha-D-Mannosyl)-D-glycerate [periplasm] → 2(alpha-D-Mannosyl-6-phosphate)-D-glycerate [cytosol] + Pyruvate [cytosol]. 2-O-alpha-mannosyl-D-glycerate transport via PEP:Pyr PTS (periplasm), encoded by NZ_CP027002_1_195 and NZ_CP027002_1_196.
- Phosphoenolpyruvate [cytosol] + D-Mannose [periplasm] → D-Mannose 6-phosphate [cytosol] + Pyruvate [cytosol]. D-mannose transport via PEP:Pyr PTS (periplasm), encoded by (NZ_CP027002_1_1806 and NZ_CP027002_1_1807 and NZ_CP027002_1_195 and NZ_CP027002_1_196) or (NZ_CP027002_1_1806 and NZ_CP027002_1_1807 and NZ_CP027002_1_195 and NZ_CP027002_1_2547) or (NZ_CP027002_1_1806 and NZ_CP027002_1_1807 and NZ_CP027002_1_1808 and NZ_CP027002_1_195 and NZ_CP027002_1_196) or (NZ_CP027002_1_1806 and NZ_CP027002_1_1807 and NZ_CP027002_1_195 and NZ_CP027002_1_196 and NZ_CP027002_1_2547).
- ATP [cytosol] + H2O [cytosol] + L-Methionine [periplasm] → ADP [cytosol] + H+ [cytosol] + L-Methionine [cytosol] + Phosphate [cytosol]. L-methionine transport via ABC system (periplasm), encoded by NZ_CP027002_1_2870 or (NZ_CP027002_1_2306 and NZ_CP027002_1_2307) or (NZ_CP027002_1_2306 and NZ_CP027002_1_2308) or (NZ_CP027002_1_2306 and NZ_CP027002_1_2307 and NZ_CP027002_1_2308).
- Phosphoenolpyruvate [cytosol] + D-Mannitol [periplasm] → D-Mannitol 1-phosphate [cytosol] + Pyruvate [cytosol]. Mannitol transport via PEP:Pyr PTS (periplasm), encoded by NZ_CP027002_1_195 or (NZ_CP027002_1_195 and NZ_CP027002_1_196).
- ATP [cytosol] + H2O [cytosol] + Methanesulfonate [periplasm] → ADP [cytosol] + H+ [cytosol] + Methanesulfonate [cytosol] + Phosphate [cytosol]. Methanesulfonate transport via ABC system (periplasm), encoded by NZ_CP027002_1_1141 or NZ_CP027002_1_898.
- Nitrogen [periplasm] ⇌ Nitrogen [cytosol]. Nitrogen exchange, diffusion (periplasm), no gene assigned.
- Potassium [cytosol] + Ammonium [periplasm] → Ammonium [cytosol] + Potassium [periplasm]. Ammonium transport out via K+ antiport (periplasm), no gene assigned.
- NMN [periplasm] → NMN [cytosol]. NMN permease (periplasm), encoded by NZ_CP027002_1_3148.
- H2O [cytosol] + NMN [periplasm] → H+ [cytosol] + Nicotinamide [cytosol] + Alpha-D-Ribose 5-phosphate [cytosol]. NMN transport via NMN glycohydrolase (periplasm) (EC 3.2.2.14), no gene assigned.
- ATP [cytosol] + H2O [cytosol] + Nitrate [periplasm] → ADP [cytosol] + H+ [cytosol] + Nitrate [cytosol] + Phosphate [cytosol]. Nitrate transport via ABC system (periplasm) (EC 3.6.3.26), encoded by NZ_CP027002_1_1141.
- ATP [cytosol] + H2O [cytosol] + 1,2-didodecanoyl-sn-glycerol 3-phosphate [cytosol] → ADP [cytosol] + H+ [cytosol] + Phosphate [cytosol] + 1,2-didodecanoyl-sn-glycerol 3-phosphate [periplasm]. Phosphatidate transport via ABC system (n-C12:0, periplasm), encoded by NZ_CP027002_1_1158.
- ATP [cytosol] + H2O [cytosol] + 1,2-ditetradecanoyl-sn-glycerol 3-phosphate [cytosol] → ADP [cytosol] + H+ [cytosol] + Phosphate [cytosol] + 1,2-ditetradecanoyl-sn-glycerol 3-phosphate [periplasm]. Phosphatidate transport via ABC system (n-C14:0, periplasm), encoded by NZ_CP027002_1_1158.
- ATP [cytosol] + H2O [cytosol] + 1,2-ditetradec-7-enoyl-sn-glycerol 3-phosphate [cytosol] → ADP [cytosol] + H+ [cytosol] + Phosphate [cytosol] + 1,2-ditetradec-7-enoyl-sn-glycerol 3-phosphate [periplasm]. Phosphatidate transport via ABC system (n-C14:1, periplasm), encoded by NZ_CP027002_1_1158.
- ATP [cytosol] + H2O [cytosol] + 1,2-dihexadecanoyl-sn-glycerol 3-phosphate [cytosol] → ADP [cytosol] + H+ [cytosol] + Phosphate [cytosol] + 1,2-dihexadecanoyl-sn-glycerol 3-phosphate [periplasm]. Phosphatidate transport via ABC system (n-C16:0, periplasm), encoded by NZ_CP027002_1_1158.
- ATP [cytosol] + H2O [cytosol] + 1,2-dihexadec-9-enoyl-sn-glycerol 3-phosphate [cytosol] → ADP [cytosol] + H+ [cytosol] + Phosphate [cytosol] + 1,2-dihexadec-9-enoyl-sn-glycerol 3-phosphate [periplasm]. Phosphatidate transport via ABC system (n-C16:1, periplasm), encoded by NZ_CP027002_1_1158.
- ATP [cytosol] + H2O [cytosol] + 1,2-dioctadecanoyl-sn-glycerol 3-phosphate [cytosol] → ADP [cytosol] + H+ [cytosol] + Phosphate [cytosol] + 1,2-dioctadecanoyl-sn-glycerol 3-phosphate [periplasm]. Phosphatidate transport via ABC system (n-C18:0, periplasm), encoded by NZ_CP027002_1_1158.
- ATP [cytosol] + H2O [cytosol] + 1,2-dioctadec-11-enoyl-sn-glycerol 3-phosphate [cytosol] → ADP [cytosol] + H+ [cytosol] + Phosphate [cytosol] + 1,2-dioctadec-11-enoyl-sn-glycerol 3-phosphate [periplasm]. Phosphatidate transport via ABC system (n-C18:1, periplasm), encoded by NZ_CP027002_1_1158.
- Sodium [periplasm] + Phenylacetic acid [periplasm] ⇌ Sodium [cytosol] + Phenylacetic acid [cytosol]. Phenylacetic acid transport via sodium symport MSF, no gene assigned.
- ATP [cytosol] + H2O [cytosol] + Phosphatidylethanolamine (didodecanoyl, n-C12:0) [cytosol] → ADP [cytosol] + H+ [cytosol] + Phosphate [cytosol] + Phosphatidylethanolamine (didodecanoyl, n-C12:0) [periplasm]. Phosphatidylethanolamine transport via ABC system (n-C12:0, periplasm), encoded by NZ_CP027002_1_1158 or NZ_CP027002_1_2142.
- ATP [cytosol] + H2O [cytosol] + Phosphatidylethanolamine (ditetradecanoyl, n-C14:0) [cytosol] → ADP [cytosol] + H+ [cytosol] + Phosphate [cytosol] + Phosphatidylethanolamine (ditetradecanoyl, n-C14:0) [periplasm]. Phosphatidylethanolamine transport via ABC system (n-C14:0, periplasm), encoded by NZ_CP027002_1_1158.
- ATP [cytosol] + H2O [cytosol] + Phosphatidylethanolamine (ditetradec-7-enoyl, n-C14:1) [cytosol] → ADP [cytosol] + H+ [cytosol] + Phosphate [cytosol] + Phosphatidylethanolamine (ditetradec-7-enoyl, n-C14:1) [periplasm]. Phosphatidylethanolamine transport via ABC system (n-C14:1, periplasm), encoded by NZ_CP027002_1_1158.
- ATP [cytosol] + H2O [cytosol] + Phosphatidylethanolamine (dihexadecanoyl, n-C16:0) [cytosol] → ADP [cytosol] + H+ [cytosol] + Phosphate [cytosol] + Phosphatidylethanolamine (dihexadecanoyl, n-C16:0) [periplasm]. Phosphatidylethanolamine transport via ABC system (n-C16:0, periplasm), encoded by NZ_CP027002_1_1158 or NZ_CP027002_1_2142.
- ATP [cytosol] + H2O [cytosol] + Phosphatidylethanolamine (dihexadec-9enoyl, n-C16:1) [cytosol] → ADP [cytosol] + H+ [cytosol] + Phosphate [cytosol] + Phosphatidylethanolamine (dihexadec-9enoyl, n-C16:1) [periplasm]. Phosphatidylethanolamine transport via ABC system (n-C16:1, periplasm), encoded by NZ_CP027002_1_1158 or NZ_CP027002_1_2142.
- ATP [cytosol] + H2O [cytosol] + Phosphatidylethanolamine (dioctadecanoyl, n-C18:0) [cytosol] → ADP [cytosol] + H+ [cytosol] + Phosphate [cytosol] + Phosphatidylethanolamine (dioctadecanoyl, n-C18:0) [periplasm]. Phosphatidylethanolamine transport via ABC system (n-C18:0, periplasm), encoded by NZ_CP027002_1_1158 or NZ_CP027002_1_2142.
- ATP [cytosol] + H2O [cytosol] + Phosphatidylethanolamine (dioctadec-11-enoyl, n-C18:1) [cytosol] → ADP [cytosol] + H+ [cytosol] + Phosphate [cytosol] + Phosphatidylethanolamine (dioctadec-11-enoyl, n-C18:1) [periplasm]. Phosphatidylethanolamine transport via ABC system (n-C18:1, periplasm), encoded by NZ_CP027002_1_1158 or NZ_CP027002_1_2142.
- ATP [cytosol] + H2O [cytosol] + Phosphatidylglycerol (didodecanoyl, n-C12:0) [cytosol] → ADP [cytosol] + H+ [cytosol] + Phosphate [cytosol] + Phosphatidylglycerol (didodecanoyl, n-C12:0) [periplasm]. Phosphatidylglycerol transport via ABC system (n-C12:0, periplasm), encoded by NZ_CP027002_1_1158.
- ATP [cytosol] + H2O [cytosol] + Phosphatidylglycerol (ditetradecanoyl, n-C14:0) [cytosol] → ADP [cytosol] + H+ [cytosol] + Phosphate [cytosol] + Phosphatidylglycerol (ditetradecanoyl, n-C14:0) [periplasm]. Phosphatidylglycerol transport via ABC system (n-C14:0, periplasm), encoded by NZ_CP027002_1_1158.
- ATP [cytosol] + H2O [cytosol] + Phosphatidylglycerol (ditetradec-7-enoyl, n-C14:1) [cytosol] → ADP [cytosol] + H+ [cytosol] + Phosphate [cytosol] + Phosphatidylglycerol (ditetradec-7-enoyl, n-C14:1) [periplasm]. Phosphatidylglycerol transport via ABC system (n-C14:1, periplasm), encoded by NZ_CP027002_1_1158.
- ATP [cytosol] + H2O [cytosol] + Phosphatidylglycerol (dihexadecanoyl, n-C16:0) [cytosol] → ADP [cytosol] + H+ [cytosol] + Phosphate [cytosol] + Phosphatidylglycerol (dihexadecanoyl, n-C16:0) [periplasm]. Phosphatidylglycerol transport via ABC system (n-C16:0, periplasm), encoded by NZ_CP027002_1_1158.
- ATP [cytosol] + H2O [cytosol] + Phosphatidylglycerol (dihexadec-9-enoyl, n-C16:1) [cytosol] → ADP [cytosol] + H+ [cytosol] + Phosphate [cytosol] + Phosphatidylglycerol (dihexadec-9-enoyl, n-C16:1) [periplasm]. Phosphatidylglycerol transport via ABC system (n-C16:1, periplasm), encoded by NZ_CP027002_1_1158.
- ATP [cytosol] + H2O [cytosol] + Phosphatidylglycerol (dioctadecanoyl, n-C18:0) [cytosol] → ADP [cytosol] + H+ [cytosol] + Phosphate [cytosol] + Phosphatidylglycerol (dioctadecanoyl, n-C18:0) [periplasm]. Phosphatidylglycerol transport via ABC system (n-C18:0, periplasm), encoded by NZ_CP027002_1_1158.
- ATP [cytosol] + H2O [cytosol] + Phosphatidylglycerol (dioctadec-11-enoyl, n-C18:1) [cytosol] → ADP [cytosol] + H+ [cytosol] + Phosphate [cytosol] + Phosphatidylglycerol (dioctadec-11-enoyl, n-C18:1) [periplasm]. Phosphatidylglycerol transport via ABC system (n-C18:1, periplasm), encoded by NZ_CP027002_1_1158.
- ATP [cytosol] + H2O [cytosol] + Phosphatidylglycerophosphate (didodecanoyl, n-C12:0) [cytosol] → ADP [cytosol] + H+ [cytosol] + Phosphate [cytosol] + Phosphatidylglycerophosphate (didodecanoyl, n-C12:0) [periplasm]. Phosphatidylglycerophosphate transport via ABC system (n-C12:0, periplasm), encoded by NZ_CP027002_1_1158 or NZ_CP027002_1_2142.
- ATP [cytosol] + H2O [cytosol] + Phosphatidylglycerophosphate (ditetradecanoyl, n-C14:0) [cytosol] → ADP [cytosol] + H+ [cytosol] + Phosphate [cytosol] + Phosphatidylglycerophosphate (ditetradecanoyl, n-C14:0) [periplasm]. Phosphatidylglycerophosphate transport via ABC system (n-C14:0, periplasm), encoded by NZ_CP027002_1_1158.
- ATP [cytosol] + H2O [cytosol] + Phosphatidylglycerophosphate (ditetradec-7-enoyl, n-C14:1) [cytosol] → ADP [cytosol] + H+ [cytosol] + Phosphate [cytosol] + Phosphatidylglycerophosphate (ditetradec-7-enoyl, n-C14:1) [periplasm]. Phosphatidylglycerophosphate transport via ABC system (n-C14:1, periplasm), encoded by NZ_CP027002_1_1158.
- ATP [cytosol] + H2O [cytosol] + Phosphatidylglycerophosphate (dihexadecanoyl, n-C16:0) [cytosol] → ADP [cytosol] + H+ [cytosol] + Phosphate [cytosol] + Phosphatidylglycerophosphate (dihexadecanoyl, n-C16:0) [periplasm]. Phosphatidylglycerophosphate transport via ABC system (n-C16:0, periplasm), encoded by NZ_CP027002_1_1158 or NZ_CP027002_1_2142.
- ATP [cytosol] + H2O [cytosol] + Phosphatidylglycerophosphate (dihexadec-9-enoyl, n-C16:1) [cytosol] → ADP [cytosol] + H+ [cytosol] + Phosphate [cytosol] + Phosphatidylglycerophosphate (dihexadec-9-enoyl, n-C16:1) [periplasm]. Phosphatidylglycerophosphate transport via ABC system (n-C16:1, periplasm), encoded by NZ_CP027002_1_1158 or NZ_CP027002_1_2142.
- ATP [cytosol] + H2O [cytosol] + Phosphatidylglycerophosphate (dioctadecanoyl, n-C18:0) [cytosol] → ADP [cytosol] + H+ [cytosol] + Phosphate [cytosol] + Phosphatidylglycerophosphate (dioctadecanoyl, n-C18:0) [periplasm]. Phosphatidylglycerophosphate transport via ABC system (n-C18:0, periplasm), encoded by NZ_CP027002_1_1158 or NZ_CP027002_1_2142.
- ATP [cytosol] + H2O [cytosol] + Phosphatidylglycerophosphate (dioctadec-11-enoyl, n-C18:1) [cytosol] → ADP [cytosol] + H+ [cytosol] + Phosphate [cytosol] + Phosphatidylglycerophosphate (dioctadec-11-enoyl, n-C18:1) [periplasm]. Phosphatidylglycerophosphate transport via ABC system (n-C18:1, periplasm), encoded by NZ_CP027002_1_1158 or NZ_CP027002_1_2142.
- ATP [cytosol] + H2O [cytosol] + Protoheme [cytosol] → ADP [cytosol] + H+ [cytosol] + Phosphate [cytosol] + Protoheme [periplasm]. Protoheme transport via ABC system (periplasm) (EC 3.6.3.41), encoded by NZ_CP027002_1_1178 and NZ_CP027002_1_268.
- H+ [periplasm] + Phenol [periplasm] → H+ [cytosol] + Phenol [cytosol]. Phenol transport in via proton symport (periplasm), no gene assigned.
- 3 Sodium [periplasm] + Phosphate [periplasm] → 3 Sodium [cytosol] + Phosphate [cytosol]. Phosphate transport in via three Na+ symporter (periplasm), encoded by NZ_CP027002_1_1183.
- Sodium [periplasm] + (R)-Pantothenate [periplasm] → Sodium [cytosol] + (R)-Pantothenate [cytosol]. Pantothenate sodium symporter (periplasm), no gene assigned.
- H2O [cytosol] + Diphosphate [cytosol] → 2 Phosphate [cytosol] + H+ [periplasm]. Inorganic diphosphatase (one proton translocation) (periplasm) (EC 3.6.1.1), encoded by NZ_CP027002_1_1777.
- Propanal [cytosol] ⇌ Propanal [periplasm]. Propanal transport via channel (periplasm), no gene assigned.
- H+ [periplasm] + 1-Propanol [periplasm] → H+ [cytosol] + 1-Propanol [cytosol]. Propanol transport in via proton symport (periplasm), no gene assigned.
- ATP [cytosol] + H2O [cytosol] + L-Proline [periplasm] → ADP [cytosol] + H+ [cytosol] + Phosphate [cytosol] + L-Proline [cytosol]. L-proline transport via ABC system (periplasm), encoded by NZ_CP027002_1_1388 or NZ_CP027002_1_2870 or NZ_CP027002_1_3435 or NZ_CP027002_1_344 or NZ_CP027002_1_971.
- H+ [periplasm] + L-Proline [periplasm] ⇌ H+ [cytosol] + L-Proline [cytosol]. L-proline reversible transport via proton symport (periplasm), no gene assigned.
- ATP [cytosol] + H2O [cytosol] + L-Prolinylglycine [periplasm] → ADP [cytosol] + H+ [cytosol] + Phosphate [cytosol] + L-Prolinylglycine [cytosol]. L-Prolinylglycine (Pro-Gly) transport via ABC system (periplasm), encoded by NZ_CP027002_1_1233 or (NZ_CP027002_1_1232 and NZ_CP027002_1_1233).
- H+ [periplasm] + Psicoselysine [periplasm] → H+ [cytosol] + Psicoselysine [cytosol]. Psicoselysine transport via proton symport (periplasm), encoded by NZ_CP027002_1_1373.
- ATP [cytosol] + H2O [cytosol] + Putrescine [periplasm] → ADP [cytosol] + H+ [cytosol] + Phosphate [cytosol] + Putrescine [cytosol]. Putrescine transport via ABC system (periplasm) (EC 3.6.3.31), encoded by NZ_CP027002_1_264 or NZ_CP027002_1_2870 or NZ_CP027002_1_344 or (NZ_CP027002_1_264 and NZ_CP027002_1_2870).
- Ornithine [cytosol] + Putrescine [periplasm] ⇌ Putrescine [cytosol] + Ornithine [periplasm]. Putrescine/ornithine antiporter (periplasm), no gene assigned.
- Ornithine [cytosol] + L-Arginine [periplasm] ⇌ L-Arginine [cytosol] + Ornithine [periplasm]. Arginine/ornithine antiporter (periplasm), no gene assigned.
- Agmatine [cytosol] + L-Arginine [periplasm] ⇌ L-Arginine [cytosol] + Agmatine [periplasm]. Arginine/agmatine antiport (periplasm), no gene assigned.
- L-Arginine [cytosol] + H+ [periplasm] → H+ [cytosol] + L-Arginine [periplasm]. L-arginine transport out via proton antiport (cytoplasm to periplasm), no gene assigned.
- ATP [cytosol] + H2O [cytosol] + L-Arginine [periplasm] → ADP [cytosol] + L-Arginine [cytosol] + H+ [cytosol] + Phosphate [cytosol]. L-arginine transport via ABC system (periplasm) (EC 3.6.3.21), encoded by NZ_CP027002_1_2870 or NZ_CP027002_1_971.
- ATP [cytosol] + H2O [cytosol] + Ornithine [periplasm] → ADP [cytosol] + H+ [cytosol] + Ornithine [cytosol] + Phosphate [cytosol]. Ornithine transport via ABC system (periplasm) (EC 3.6.3.21), encoded by NZ_CP027002_1_971.
- Pyridoxamine [periplasm] → Pyridoxamine [cytosol]. Pyridoxamine import, no gene assigned.
- Quinate [periplasm] ⇌ Quinate [cytosol]. Quinate transport (periplasm), no gene assigned.
- H+ [periplasm] + Quinate [periplasm] → H+ [cytosol] + Quinate [cytosol]. Quinateproton symport transport, no gene assigned.
- ATP [cytosol] + H2O [cytosol] + D-Ribose [periplasm] → ADP [cytosol] + H+ [cytosol] + Phosphate [cytosol] + D-Ribose [cytosol]. D-ribose transport via ABC system (periplasm) (EC 3.6.3.17), encoded by NZ_CP027002_1_1532 or NZ_CP027002_1_2001 or NZ_CP027002_1_2953 or (NZ_CP027002_1_2001 and NZ_CP027002_1_2953) or (NZ_CP027002_1_2001 and NZ_CP027002_1_2954) or (NZ_CP027002_1_2427 and NZ_CP027002_1_2978) or (NZ_CP027002_1_2976 and NZ_CP027002_1_2977) or (NZ_CP027002_1_1533 and NZ_CP027002_1_2427 and NZ_CP027002_1_2979) or (NZ_CP027002_1_2427 and NZ_CP027002_1_2978 and NZ_CP027002_1_977) or (NZ_CP027002_1_2978 and NZ_CP027002_1_2979 and NZ_CP027002_1_977) or (NZ_CP027002_1_2427 and NZ_CP027002_1_2978 and NZ_CP027002_1_2979 and NZ_CP027002_1_977).
- ATP [cytosol] + H2O [cytosol] + Salmochelin-S4 [cytosol] → ADP [cytosol] + H+ [cytosol] + Phosphate [cytosol] + Salmochelin-S4 [periplasm]. Salmochelin S4 transport via ABC system periplasm, no gene assigned.
- Phosphoenolpyruvate [cytosol] + Salicin [periplasm] → Pyruvate [cytosol] + Salicin 6-phosphate [cytosol]. Salicin transport via PEPPyr  periplasm, encoded by NZ_CP027002_1_1814.
- Phosphoenolpyruvate [cytosol] + D-Sorbitol [periplasm] → Pyruvate [cytosol] + D-Sorbitol 6-phosphate [cytosol]. D-sorbitol transport via PEP:Pyr PTS (periplasm), encoded by NZ_CP027002_1_195 and NZ_CP027002_1_196.
- H+ [periplasm] + L-Serine [periplasm] ⇌ H+ [cytosol] + L-Serine [cytosol]. L-serine reversible transport via proton symport (periplasm), no gene assigned.
- ATP [cytosol] + H2O [cytosol] + Sulfite [periplasm] → ADP [cytosol] + H+ [cytosol] + Phosphate [cytosol] + Sulfite [cytosol]. Sulfite transport via ABC system (periplasm), encoded by NZ_CP027002_1_1242.
- Phosphoenolpyruvate [cytosol] + Sucrose [periplasm] → Pyruvate [cytosol] + Sucrose 6-phosphate [cytosol]. Sucrose transport via PEP:Pyr  (periplasm), encoded by NZ_CP027002_1_2836 or (NZ_CP027002_1_195 and NZ_CP027002_1_196).
- Trans 4 Hydroxycinnamate [periplasm] ⇌ Trans 4 Hydroxycinnamate [cytosol]. T4HCINNM transport via diffusion  periplasm, no gene assigned.
- Phosphoenolpyruvate [cytosol] + Trehalose [periplasm] → Pyruvate [cytosol] + Alpha,alpha'-Trehalose 6-phosphate [cytosol]. Trehalose transport via PEP:Pyr PTS (periplasm) (EC 2.7.1.69), encoded by NZ_CP027002_1_195 or (NZ_CP027002_1_195 and NZ_CP027002_1_196).
- H+ [periplasm] + 4-Hydroxybenzoate [periplasm] ⇌ 4-Hydroxybenzoate [cytosol] + H+ [cytosol]. UHBZ1t LPAREN pp RPAREN, no gene assigned.
- H+ [periplasm] + Uracil [periplasm] → H+ [cytosol] + Uracil [cytosol]. Uracil transport in via proton symport (periplasm), encoded by NZ_CP027002_1_29.
- ATP [cytosol] + H2O [cytosol] + L-Valine [periplasm] → ADP [cytosol] + H+ [cytosol] + Phosphate [cytosol] + L-Valine [cytosol]. L-valine transport via ABC system (periplasm), encoded by NZ_CP027002_1_1388 or NZ_CP027002_1_2001 or NZ_CP027002_1_2870.
- H+ [periplasm] + L-Valine [periplasm] ⇌ H+ [cytosol] + L-Valine [cytosol]. L-valine reversible transport via proton symport (periplasm), no gene assigned.
- H+ [periplasm] + Xanthosine [periplasm] ⇌ H+ [cytosol] + Xanthosine [cytosol]. Xanthosine transport via proton symport (periplasm), no gene assigned.
- ATP [cytosol] + H2O [cytosol] + D-Xylose [periplasm] → ADP [cytosol] + H+ [cytosol] + Phosphate [cytosol] + D-Xylose [cytosol]. D-xylose transport via ABC system (periplasm), encoded by NZ_CP027002_1_1533 or NZ_CP027002_1_2977 or (NZ_CP027002_1_1533 and NZ_CP027002_1_2977).
- H+ [periplasm] + L-Xylulose [periplasm] → H+ [cytosol] + L-Xylulose [cytosol]. L-xylulose transport in via proton symport (periplasm), encoded by NZ_CP027002_1_2921 or (NZ_CP027002_1_2920 and NZ_CP027002_1_2921) or (NZ_CP027002_1_2921 and NZ_CP027002_1_2928) or (NZ_CP027002_1_2920 and NZ_CP027002_1_2921 and NZ_CP027002_1_2928) or (NZ_CP027002_1_2921 and NZ_CP027002_1_2928 and NZ_CP027002_1_2929).
- ATP [cytosol] + H2O [cytosol] + L-Arabinose [periplasm] → ADP [cytosol] + L-Arabinose [cytosol] + H+ [cytosol] + Phosphate [cytosol]. L-arabinose transport via ABC system (periplasm) (EC 3.6.3.17), encoded by NZ_CP027002_1_2954.
- L-Arabinose [periplasm] + H+ [periplasm] ⇌ L-Arabinose [cytosol] + H+ [cytosol]. L-arabinose transport via proton symport (periplasm), no gene assigned.
- L-Arabinose [cytosol] + H+ [periplasm] → H+ [cytosol] + L-Arabinose [periplasm]. L-arabinose transport via proton antiport (periplasm), no gene assigned.
- H+ [periplasm] + Arsenate [periplasm] ⇌ Arsenate [cytosol] + H+ [cytosol]. Arsenate reversible transport via symport (periplasm), encoded by NZ_CP027002_1_1192.
- Arsenate [cytosol] + Sodium [periplasm] → Sodium [cytosol] + Arsenate [periplasm]. Arsenate transporter via sodium antiport (periplasm), no gene assigned.
- 1,5-Diaminopentane [cytosol] + H+ [periplasm] + L-Lysine [periplasm] → H+ [cytosol] + L-Lysine [cytosol] + 1,5-Diaminopentane [periplasm]. Lysine/Cadaverine antiporter (periplasm), no gene assigned.
- L-Lysine [cytosol] + H+ [periplasm] → H+ [cytosol] + L-Lysine [periplasm]. L-lysine transport out via proton antiport (cytoplasm to periplasm), no gene assigned.
- ATP [cytosol] + H2O [cytosol] + L-Lysine [periplasm] → ADP [cytosol] + H+ [cytosol] + L-Lysine [cytosol] + Phosphate [cytosol]. L-lysine transport via ABC system (periplasm) (EC 3.6.3.21), encoded by NZ_CP027002_1_2870 or NZ_CP027002_1_798 or NZ_CP027002_1_971.
- ATP [cytosol] + H2O [cytosol] + D-Carnitine [periplasm] → ADP [cytosol] + D-Carnitine [cytosol] + H+ [cytosol] + Phosphate [cytosol]. D-carnitine transport via ABC system (periplasm), encoded by NZ_CP027002_1_971.
- D-Carnitine [periplasm] + H+ [periplasm] ⇌ D-Carnitine [cytosol] + H+ [cytosol]. D-carnitine outward transport (H+ antiport), no gene assigned.
- D-Carnitine [cytosol] + L-Carnitine [periplasm] → L-Carnitine [cytosol] + D-Carnitine [periplasm]. L-carnitine/D-carnitine antiporter (periplasm), no gene assigned.
- ATP [cytosol] + H2O [cytosol] + Chromate [periplasm] → ADP [cytosol] + H+ [cytosol] + Phosphate [cytosol] + Chromate [cytosol]. Chromate transport via ABC system (periplasm), encoded by NZ_CP027002_1_1242.
- H+ [periplasm] + Chromate [cytosol] → H+ [cytosol] + Chromate [periplasm]. Chromate transport out via proton antiport (cytoplasm to periplasm), encoded by NZ_CP027002_1_1345.
- ATP [cytosol] + L-Cysteine [cytosol] + H2O [cytosol] → ADP [cytosol] + H+ [cytosol] + Phosphate [cytosol] + L-Cysteine [periplasm]. L-cysteine export via ABC system (cytoplasm to periplasm) (EC 3.6.3.21), encoded by NZ_CP027002_1_2444 or (NZ_CP027002_1_2443 and NZ_CP027002_1_2444).
- ATP [cytosol] + H2O [cytosol] + L-Cysteine [periplasm] → ADP [cytosol] + L-Cysteine [cytosol] + H+ [cytosol] + Phosphate [cytosol]. L-cysteine uptake via ABC system (periplasm) (EC 3.6.3.21), encoded by NZ_CP027002_1_798 and NZ_CP027002_1_799 and NZ_CP027002_1_800.
- L-Cysteine [cytosol] → L-Cysteine [periplasm]. L-cysteine export via facilitated transport, encoded by NZ_CP027002_1_2123.
- ATP [cytosol] + H2O [cytosol] + D Arabinose [periplasm] → ADP [cytosol] + H+ [cytosol] + Phosphate [cytosol] + D Arabinose [cytosol]. D-arabinose transport via ABC system (periplasm), encoded by NZ_CP027002_1_2954.
- H+ [periplasm] + D Arabinose [cytosol] → H+ [cytosol] + D Arabinose [periplasm]. D-arabinose transport via proton antiport (periplasm), encoded by NZ_CP027002_1_2966.
- ATP [cytosol] + Reduced glutathione [cytosol] + H2O [cytosol] → ADP [cytosol] + H+ [cytosol] + Phosphate [cytosol] + Reduced glutathione [periplasm]. Glutathione export via ABC system (cytoplasm to periplasm), encoded by NZ_CP027002_1_1754 or NZ_CP027002_1_2444 or (NZ_CP027002_1_2443 and NZ_CP027002_1_2444).
- ATP [cytosol] + H2O [cytosol] + Reduced glutathione [periplasm] → ADP [cytosol] + Reduced glutathione [cytosol] + H+ [cytosol] + Phosphate [cytosol]. Reduced glutathione via ABC system (periplasm), encoded by NZ_CP027002_1_1100.
- H+ [periplasm] + Melibiose [periplasm] → H+ [cytosol] + Melibiose [cytosol]. Melibiose transport in via symport (periplasm), encoded by NZ_CP027002_1_2202.
- Melibiose [cytosol] + H+ [periplasm] → H+ [cytosol] + Melibiose [periplasm]. Melibiose transport in via antiport (periplasm), no gene assigned.
- ATP [cytosol] + H2O [cytosol] + Spermidine [periplasm] → ADP [cytosol] + H+ [cytosol] + Phosphate [cytosol] + Spermidine [cytosol]. Spermidine transport via ABC system (periplasm) (EC 3.6.3.31), encoded by NZ_CP027002_1_2870 or NZ_CP027002_1_344.
- Spermidine [cytosol] + H+ [periplasm] → H+ [cytosol] + Spermidine [periplasm]. Spermidine transport out via proton antiport (periplasm), no gene assigned.
- ATP [cytosol] + H2O [cytosol] + L-Threonine [periplasm] → ADP [cytosol] + H+ [cytosol] + Phosphate [cytosol] + L-Threonine [cytosol]. L-threonine transport via ABC system (periplasm), encoded by NZ_CP027002_1_2001.
- L-Threonine [cytosol] + H+ [periplasm] → H+ [cytosol] + L-Threonine [periplasm]. L-threonine efflux transport via proton antiport (periplasm), no gene assigned.
- H+ [periplasm] + L-Threonine [periplasm] ⇌ H+ [cytosol] + L-Threonine [cytosol]. L-threonine reversible transport via proton symport (periplasm), no gene assigned.